A KEGG organism pathway
Organism: Prochlorococcus marinus subsp. pastoris CCMP1986 (Prokaryotes > Bacteria > Cyanobacteriota > Prochlorococcus)
Projected from a reference pathway through KEGG orthologs, so not all of it need apply to this organism.

Reaction sequence 1 (genes listed for only part of it):
1. D-Glucose 1-phosphate => UDP-glucose. UTP + D-Glucose 1-phosphate <=> Diphosphate + UDP-glucose (R00289, EC 2.7.7.9). Catalysed by UTP---glucose-1-phosphate uridylyltransferase: PMM0152.
2. UDP-glucose => Amylose. Reaction R00292. No gene is listed for this step.
3. From the substrate of step 1: D-Glucose 1-phosphate => ADP-glucose. ATP + D-Glucose 1-phosphate <=> Diphosphate + ADP-glucose (R00948, EC 2.7.7.27). Catalysed by glucose-1-phosphate adenylyltransferase: glgC (PMM0769).
4. ADP-glucose => Amylose. ADP-glucose + Amylose <=> ADP + Amylose (R02421, EC 2.4.1.21). Catalysed by starch synthase: PMM0609.
5. Amylose <=> Starch (R02110, EC 2.4.1.18). Catalysed by 1,4-alpha-glucan branching enzyme: glgB (PMM0584); 1,4-alpha-glucan branching enzyme: PMM1065.

Reaction sequence 2:
1. Starch => D-Glucose 1-phosphate. Starch + Orthophosphate <=> Amylose + D-Glucose 1-phosphate (R02111, EC 2.4.1.1). Catalysed by glycogen phosphorylase: PMM1601; 4-alpha-glucanotransferase: malQ (PMM1081).
2. D-Glucose 1-phosphate <=> D-Glucose 6-phosphate (R08639, EC 5.4.2.2). Catalysed by phosphoglucomutase: pgm (PMM0076).

Further reactions:
  Starch => Maltodextrin. Starch + n H2O <=> (n+1) Maltodextrin (R11261, EC 3.2.1.68). Catalysed by isoamylase: glgX (PMM1322).
  D-Glucose 1-phosphate => CDP-glucose. CTP + D-Glucose 1-phosphate <=> Diphosphate + CDP-glucose (R00956, EC 2.7.7.33). Catalysed by glucose-1-phosphate cytidylyltransferase: ddhA (PMM1204).
  D-Glucose => D-Glucose 6-phosphate. ATP + D-Glucose <=> ADP + D-Glucose 6-phosphate (R00299, EC 2.7.1.2). Catalysed by glucokinase: PMM0596.
  D-Glucose 6-phosphate <=> D-Fructose 6-phosphate (R00771, EC 5.3.1.9). Catalysed by glucose-6-phosphate isomerase: pgi (PMM0890).
  Maltose => D-Glucose + Amylose. Amylose + n D-Glucose <=> n Maltose (R05196, EC 2.4.1.25). Catalysed by 4-alpha-glucanotransferase: malQ.
  UDP-glucose => Sucrose 6'-phosphate. UDP-glucose + D-Fructose 6-phosphate <=> UDP + Sucrose 6'-phosphate (R00766, EC 2.4.1.14). Catalysed by sucrose-phosphate synthase: sps (PMM1711).
  D-Fructose => D-Fructose 6-phosphate. ATP + D-Fructose <=> ADP + D-Fructose 6-phosphate (R00760, EC 2.7.1.4). Catalysed by fructokinase: PMM1627.
  Sucrose <=> D-Fructose + D-Glucose 1-phosphate. Sucrose + Orthophosphate <=> D-Fructose + D-Glucose 1-phosphate (R00803, EC 2.4.1.7). Catalysed by sucrose phosphorylase: PMM0961.

The pathway described above: Starch and sucrose metabolism - Prochlorococcus marinus subsp. pastoris CCMP1986
KEGG pathway pmm00500
Class: Metabolism > Carbohydrate metabolism

Modules complete in this genome:
  Glycogen biosynthesis, glucose-1P => glycogen/starch (M00854)
